AGORA2 Staphylococcus epidermidis NIH05003: Fatty acid oxidation
Organism: Staphylococcus epidermidis NIH05003
22 reactions and 16 genes.

- Acetyl-CoA + Butanoyl-CoA <-> 3-Oxohexanoyl-CoA + Coenzyme A in the cytosol. acetyl-CoA C-acyltransferase (butanoyl-CoA) (r) (EC 2.3.1.16), encoded by (HMPREF1388_RS10980 or HMPREF1388_RS04860) or (HMPREF1388_RS10980 or HMPREF1388_RS04860 or EQW00_RS10910 [WP_001832124.1]).
- Acetyl-CoA + Hexanoyl-CoA (n-C6:0CoA) <-> 3-Oxooctanoyl-CoA + Coenzyme A in the cytosol. acetyl-CoA C-acyltransferase (hexanoyl-CoA) (r) (EC 2.3.1.16), encoded by HMPREF1388_RS04860 or HMPREF1388_RS10980.
- Acetyl-CoA + Octanoyl-CoA (n-C8:0CoA) <-> 3-Oxodecanoyl-CoA + Coenzyme A in the cytosol. acetyl-CoA C-acyltransferase (octanoyl-CoA) (r) (EC 2.3.1.16), encoded by HMPREF1388_RS10980 or HMPREF1388_RS04860.
- Acetyl-CoA + Decanoyl-CoA (n-C10:0CoA) <-> 3-Oxododecanoyl-CoA + Coenzyme A in the cytosol. acetyl-CoA C-acyltransferase (decanoyl-CoA) (r) (EC 2.3.1.16), encoded by HMPREF1388_RS10980 or HMPREF1388_RS04860.
- Acetyl-CoA + Dodecanoyl-CoA (n-C12:0CoA) <-> 3-Oxotetradecanoyl-CoA + Coenzyme A in the cytosol. acetyl-CoA C-acyltransferase (dodecanoyl-CoA) (r) (EC 2.3.1.16), encoded by HMPREF1388_RS10980 or HMPREF1388_RS04860.
- Acetyl-CoA + Tetradecanoyl-CoA (n-C14:0CoA) <-> 3-oxopalmitoyl-CoA(4-) + Coenzyme A in the cytosol. acetyl-CoA C-acyltransferase (tetradecanoyl-CoA) (r) (EC 2.3.1.16), encoded by HMPREF1388_RS10980 or HMPREF1388_RS04860.
- Water + O-Acylcarnitine <-> R total + L-Carnitine + proton in the cytosol. O-Acylcarnitine acylhydrolase, encoded by HMPREF1388_RS01170.
- Acetyl-CoA + ATP + Bicarbonate -> ADP + proton + Malonyl-CoA + hydrogenphosphate in the cytosol. Acetyl Coenzyme A Carboxylase (EC 6.4.1.2), encoded by HMPREF1388_RS06525 or HMPREF1388_RS06520.
- acyl carrier protein + Malonyl-CoA <-> Coenzyme A + Malonyl-[acyl-carrier protein] in the cytosol. Malonyl Coenzyme A-Acp Transacylase (EC 2.3.1.85), encoded by HMPREF1388_RS08315 or WP_002469385.1.
- acyl carrier protein + Acetyl-CoA <-> Acetyl-ACP + Coenzyme A in the cytosol. Acetyl Coenzyme A Acp Transacylase (EC 2.3.1.38), encoded by HMPREF1388_RS09410 and HMPREF1388_RS09405.
- Water + Palmitoyl-CoA (n-C16:0CoA) -> Coenzyme A + proton + Hexadecanoate (n-C16:0) in the cytosol. fatty-acid-CoA thioesterase (hexadecanoate) (EC 3.1.2.2, 3.1.2.22), encoded by menI [WP_002487683.1].
- Water + Stearoyl-CoA (n-C18:0CoA) -> Coenzyme A + proton + octadecanoate (n-C18:0) in the cytosol. fatty-acid-CoA thioesterase (octadecanoate) (EC 3.1.2.2), encoded by menI [WP_002487683.1].
- Water + Octadecenoyl-CoA (n-C18:1CoA) -> Coenzyme A + proton + octadecenoate (n-C18:1) in the cytosol. fatty-acid-CoA thioesterase (octadecenoate), encoded by menI [WP_002487683.1].
- (S)-3-Hydroxyacyl-CoA + Nicotinamide adenine dinucleotide <-> 3-Oxoacyl-CoA + proton + Nicotinamide adenine dinucleotide - reduced in the cytosol. (3S)-3-Hydroxyacyl-CoA:NAD+ oxidoreductase, encoded by HMPREF1388_RS04085 or WP_002500421.1 or HMPREF1388_RS02240.
- Water + alpha-Linolenoyl-CoA -> Coenzyme A + proton + alpha-linolenate in the cytosol. Palmitoyl Coenzyme A Hydrolase (EC 3.1.2.2), encoded by menI [WP_002487683.1].
- Water + timnodonyl coenzyme A -> Coenzyme A + proton + timnodonic acid C20:5, n-3 in the cytosol. Palmitoyl Coenzyme A Hydrolase (EC 3.1.2.2), encoded by menI [WP_002487683.1].
- cervonyl coenzyme A + Water -> Coenzyme A + cervonic acid, C22:6 n-3 + proton in the cytosol. Palmitoyl Coenzyme A Hydrolase (EC 3.1.2.2), encoded by menI [WP_002487683.1].
- Water + linoleic coenzyme A -> Coenzyme A + proton + linoleate in the cytosol. Palmitoyl Coenzyme A Hydrolase (EC 3.1.2.2), encoded by menI [WP_002487683.1].
- Water + gamma-linolenoyl-CoA(4-) -> Coenzyme A + proton + gamma-linolenate in the cytosol. Palmitoyl Coenzyme A Hydrolase (EC 3.1.2.2), encoded by menI [WP_002487683.1].
- dihomo-gamma-linolenyl coenzyme A + Water -> Coenzyme A + dihomo-gamma-linolenic acid (n-6) + proton in the cytosol. Palmitoyl Coenzyme A Hydrolase (EC 3.1.2.2), encoded by menI [WP_002487683.1].
- arachidonoyl-CoA(4-) + Water -> arachidonate + Coenzyme A + proton in the cytosol. Palmitoyl Coenzyme A Hydrolase (EC 3.1.2.2), encoded by menI [WP_002487683.1].
- O2 + Palmitoyl-CoA (n-C16:0CoA) + All-trans-Retinol -> Retinyl Palmitate + Coenzyme A + Water in the cytosol. Palmitoyl-CoA:retinol O-acyltransferase, encoded by HMPREF1388_RS10915 or pta [WP_001832032.1].